Pathway: Propanoate metabolism - Helicobacter pylori SNT49
KEGG pathway hen00640
Organism: Helicobacter pylori SNT49 (Prokaryotes > Bacteria > Campylobacterota > Helicobacter)
Derived from the reference map by orthology, which does not show that the pathway is active here.
Class: Metabolism > Carbohydrate metabolism

[Reactions]
* (Z)-But-2-ene-1,2,3-tricarboxylate <=> (2S,3R)-3-Hydroxybutane-1,2,3-tricarboxylate. (2S,3R)-3-Hydroxybutane-1,2,3-tricarboxylate <=> (Z)-But-2-ene-1,2,3-tricarboxylate + H2O (R04425, EC 4.2.1.99). Catalysed by aconitate hydratase 2 / 2-methylisocitrate dehydratase: HPSNT_04020.
* Propanoyl-CoA <=> Propionyladenylate. Propionyladenylate + CoA <=> AMP + Propanoyl-CoA (R00926, EC 6.2.1.1). Catalysed by acetyl-CoA synthetase: HPSNT_02160.
* Propionyladenylate <=> Propanoate. ATP + Propanoate <=> Diphosphate + Propionyladenylate (R01354, EC 6.2.1.1). Catalysed by acetyl-CoA synthetase: HPSNT_02160.
* Propanoyl-CoA => 2-Oxobutanoate. 2 Oxidized ferredoxin + 2-Oxobutanoate + CoA <=> 2 Reduced ferredoxin + Propanoyl-CoA + CO2 + 2 H+ (R01199, EC 1.2.7.1). Catalysed by pyruvate ferredoxin oxidoreductase alpha subunit: porA (HPSNT_05510); pyruvate ferredoxin oxidoreductase beta subunit: HPSNT_05515; pyruvate ferredoxin oxidoreductase delta subunit: porD (HPSNT_05505); pyruvate ferredoxin oxidoreductase gamma subunit: HPSNT_05500.
* Acetyl-CoA => Malonyl-CoA. ATP + Acetyl-CoA + HCO3- <=> ADP + Orthophosphate + Malonyl-CoA (R00742, EC 6.4.1.2). Catalysed by acetyl-CoA carboxylase, biotin carboxylase subunit: HPSNT_05370; acetyl-CoA carboxylase carboxyl transferase subunit alpha: HPSNT_02870; acetyl-CoA carboxylase carboxyl transferase subunit beta: HPSNT_04915; acetyl-CoA carboxylase biotin carboxyl carrier protein: HPSNT_05365.
